One subsystem of AGORA2 Staphylococcus aureus subsp aureus 21310, a genome-scale metabolic model of Staphylococcus aureus subsp aureus 21310, version 2.01: 3 reactions and 8 genes.

reaction | equation | compartment | EC | gene rule | PMID
Superoxide Dismutase | 2 H+ + 2 superoxide → Hydrogen peroxide + O2 | cytosol | 1.15.1.1 | (SA21310_RS13450 or SA21310_RS09530) or (SA21310_RS13450 or SA21310_RS09530) | -
hydrogen peroxide reductase (thioredoxin) | Hydrogen peroxide + Reduced thioredoxin → 2 H2O + Oxidized thioredoxin | cytosol | 1.11.1.7 | SA21310_RS08455 or SA21310_RS10760 or SA21310_RS10170 or SA21310_RS10435 or SA21310_RS08485 | -
Hydrogen-Peroxide:Hydrogen-Peroxide Oxidoreductase Ec:1.11.1.6 | 2 Hydrogen peroxide → 2 H2O + O2 | cytosol | 1.11.1.6 | SA21310_RS16350 | -

Subsystem: ROS detoxification